dTDP-4-O-demethyl-beta-L-noviose biosynthesis in an organism or community that the file does not name
Subsystem of Generated by homology with MetaCyc database (JunGeng/Microbiota-D3), a genome-scale metabolic model of an organism or community that the file does not name. It holds 3 reactions and 4 genes.

reaction | equation | compartment | EC | gene rule | PMID
DTDPGLUCOSEPP-RXN: glucose-1-phosphate thymidylyltransferase;dTDP-glucose pyrophosphorylase | alpha-D-glucopyranose 1-phosphate + H+ + dTTP → dTDP-alpha-D-glucose + diphosphate | system | 2.7.7.24 | WP_008115954.1 or WP_008117886.1 | -
DTDPGLUCDEHYDRAT-RXN: dTDP-glucose 4,6-dehydratase;dTDP-D-glucose 4,6-dehydratase;dTDP-glucose-4,6-dehydratase | dTDP-alpha-D-glucose → dTDP-4-dehydro-6-deoxy-alpha-D-glucopyranose + H2O | system | 4.2.1.46 | WP_008115957.1 | -
DTDPDEHYDRHAMEPIM-RXN: dTDP-4-dehydro-6-deoxy-alpha-D-glucose 3,5-epimerase;dTDP-4-dehydrorhamnose 3,5-epimerase;dTDP-4-keto-6-deoxyglucose 3,5-epimerase;dTDP-4-dehydro-6-deoxy-glucose-3,5-epimerase;dTDP-alpha-L-rhamnose synthase | dTDP-4-dehydro-6-deoxy-alpha-D-glucopyranose → dTDP-4-dehydro-beta-L-rhamnose | system | 5.1.3.13 | WP_008115961.1 | -

Genes: WP_008115954.1, WP_008117886.1, WP_008115957.1, WP_008115961.1